One subsystem of PC (cumbof/muODE), a genome-scale metabolic model of an organism or community that the file does not name: 14 reactions and 5 genes.

1. UDPglucose 4-epimerase, EC 5.1.3.2
   UDP-glucose <-> UDP-galactose  (cytosol)
   Genes: CP102288_1_1055
   MetaNetX MNXR105057

2. UDPglucose:alpha-D-galactose-1-phosphate uridylyltransferase, EC 2.7.7.12
   UDP-glucose + D-Galactose 1-phosphate <-> Glucose-1-phosphate + UDP-galactose  (cytosol)
   MetaNetX MNXR105090

3. alpha-D-Glucose 1-phosphate 1,6-phosphomutase, EC 5.4.2.2
   Glucose-1-phosphate <-> D-glucose-6-phosphate  (cytosol)
   Genes: CP102288_1_566
   KEGG R08639; MetaNetX MNXR102548

4. alpha-D-glucose 1,6-phosphomutase, EC 5.4.2.2
   Glucose-1-phosphate <-> beta-D-Glucose 6-phosphate  (cytosol)
   Genes: CP102288_1_566

5. UDP-N-acetyl-D-glucosamine 4-epimerase, EC 5.1.3.7
   UDP-N-acetylglucosamine <-> UDP-N-acetyl-D-galactosamine  (cytosol)
   Genes: CP102288_1_1055
   KEGG R00418; MetaNetX MNXR105027

6. D-Ribose 1,5-phosphomutase, EC 5.4.2.2
   Ribose 1-phosphate <-> ribose-5-phosphate  (cytosol)
   Genes: CP102288_1_566
   MetaNetX MNXR106810

7. D-glucose 1-epimerase, EC 5.1.3.3
   D-Glucose <-> beta-D-Glucose  (cytosol)
   Genes: CP102288_1_712 or CP102288_1_715

8. dTDPglucose 4-epimerase, EC 5.1.3.2
   dTDPglucose <-> dTDP-galactose  (cytosol)
   Genes: CP102288_1_1055
   KEGG R02984; MetaNetX MNXR107867

9. alpha-D-Hexose 1-phosphate 1,6-phosphomutase, EC 5.4.2.2
   alpha-D-Hexose 1-phosphate <-> alpha-D-Hexose 6-phosphate  (cytosol)
   Genes: CP102288_1_566
   KEGG R03319; MetaNetX MNXR108091

10. aldose-1-epimerase, EC 5.1.3.3
   beta D-Galactose <-> Galactose  (cytosol)
   Genes: CP102288_1_712 or CP102288_1_715
   MetaNetX MNXR99987

11. ATP:D-galactose 1-phosphotransferase, EC 2.7.1.6
   ATP + Galactose -> H+ + ADP + D-Galactose 1-phosphate  (cytosol)
   Genes: CP102288_1_713
   KEGG R01092; MetaNetX MNXR99985

12. D-Ribose 1,5-phosphomutase, EC 5.4.2.2
   Ribose 1-phosphate <-> alpha-D-Ribose 5-phosphate  (cytosol)
   Genes: CP102288_1_566

13. ATP:D-galactose 1-phosphotransferase, EC 2.7.1.6
   ATP + beta D-Galactose -> H+ + ADP + D-Galactose 1-phosphate  (cytosol)
   Genes: CP102288_1_713

14. ATP:D-galactose 1-phosphotransferase, EC 2.7.1.6
   ATP + alpha-D-Galactose -> H+ + ADP + D-Galactose 1-phosphate  (cytosol)
   Genes: CP102288_1_713

Subsystem: D-galactose degradation I (Leloir pathway)